One subsystem of Gut microbiome atlas model msp_0488, a genome-scale metabolic model of Acidaminococcus massiliensis (metagenomic species pangenome msp_0488): 12 reactions.
The model file names no subsystems; reactions are grouped by the subsystem or pathway that their identifiers have in BiGG, VMH, KEGG or MetaCyc, so a group may be only a fragment of its pathway.

reaction | equation | compartment | EC | gene rule | PMID
1-(5-Phospho-D-ribosyl)-ATP:pyrophosphate phosphoribosyl-transferase | ATP + PRPP → PPi + Phosphoribosyl-ATP | cytosol | 2.4.2.17 | - | -
Phosphoribosyl-ATP pyrophosphohydrolase | H2O + Phosphoribosyl-ATP → PPi + Phosphoribosyl-AMP | cytosol | 3.6.1.31 | - | -
1-(5-phospho-D-ribosyl)-AMP 1,6-hydrolase | H2O + Phosphoribosyl-AMP ⇌ phosphoribosylformiminoaicar-phosphate | cytosol | 3.5.4.19 | - | -
N-(5'-Phospho-D-ribosylformimino)-5-amino-1- | phosphoribosylformiminoaicar-phosphate ⇌ phosphoribulosylformimino-AICAR-phosphate | cytosol | 5.3.1.16 | - | -
Imidazole-glycerol-3-phosphate synthase | L-Glutamine + phosphoribulosylformimino-AICAR-phosphate → L-Glutamate + H+ + D-erythro-imidazol-glycerol-phosphate + AICAR | cytosol | 2.4.2.-, 4.1.3.-, 4.3.2.10 | - | -
5-Formiminotetrahydrofolate:L-glutamate N-formiminotransferase | L-Glutamate + 5-Formiminotetrahydrofolate ⇌ Tetrahydrofolate + N-Formimino-L-glutamate | cytosol | 2.1.2.5 | - | -
5-Amino-2-oxopentanoate:2-oxoglutarate aminotransferase | 2-Oxoglutarate + L-histidinol-phosphate ⇌ L-Glutamate + imidazole acetol-phosphate | cytosol | 2.6.1.9 | - | -
D-erythro-1-(Imidazol-4-yl)glycerol 3-phosphate hydro-lyase | D-erythro-imidazol-glycerol-phosphate → H2O + imidazole acetol-phosphate | cytosol | 4.2.1.19 | - | -
L-Histidine ammonia-lyase | L-Histidine ⇌ NH3 + Urocanate | cytosol | 4.3.1.3 | - | -
4-imidazolone-5-propanoate amidohydrolase | H2O + 4-Imidazolone-5-propanoate → N-Formimino-L-glutamate | cytosol | 3.5.2.7 | - | -
4,5-Dihydro-4-oxo-5-imidazolepropanoate hydro-lyase | 4-Imidazolone-5-propanoate → H2O + Urocanate | cytosol | 4.2.1.49 | - | -
L-Histidinol-phosphate phosphohydrolase | H2O + L-histidinol-phosphate → Phosphate + H+ + L-Histidinol | cytosol | 3.1.3.15 | - | -

Subsystem: Histidine metabolism